A KEGG organism pathway
Organism: Roseomonas fluvialis (Prokaryotes > Bacteria > Alphaproteobacteria > Roseomonas)
The steps and any description are KEGG's general ones. This genome's genes are matched to them by orthology.
Only part of this genome's gene assignments is listed here.

Reaction sequence 1:
1) D-Fructose 6-phosphate => D-Glucosamine 6-phosphate. L-Glutamine + D-Fructose 6-phosphate <=> L-Glutamate + D-Glucosamine 6-phosphate (R00768, EC 2.6.1.16). Catalysed by glutamine---fructose-6-phosphate transaminase (isomerizing): glmS (Rmf_17680).
2) D-Glucosamine 6-phosphate => alpha-D-Glucosamine 1-phosphate. alpha-D-Glucosamine 1-phosphate <=> D-Glucosamine 6-phosphate (R02060, EC 5.4.2.10). Catalysed by phosphoglucosamine mutase: glmM (Rmf_14290).
3) alpha-D-Glucosamine 1-phosphate => N-Acetyl-alpha-D-glucosamine 1-phosphate. Acetyl-CoA + alpha-D-Glucosamine 1-phosphate <=> CoA + N-Acetyl-alpha-D-glucosamine 1-phosphate (R05332, EC 2.3.1.157). Catalysed by bifunctional UDP-N-acetylglucosamine pyrophosphorylase / glucosamine-1-phosphate N-acetyltransferase: glmU (Rmf_17670).
4) N-Acetyl-alpha-D-glucosamine 1-phosphate => UDP-N-acetyl-alpha-D-glucosamine. UTP + N-Acetyl-alpha-D-glucosamine 1-phosphate <=> Diphosphate + UDP-N-acetyl-alpha-D-glucosamine (R00416, EC 2.7.7.23). Catalysed by bifunctional UDP-N-acetylglucosamine pyrophosphorylase / glucosamine-1-phosphate N-acetyltransferase: glmU.
5) UDP-N-acetyl-alpha-D-glucosamine => UDP-N-acetyl-3-(1-carboxyvinyl)-D-glucosamine. Phosphoenolpyruvate + UDP-N-acetyl-alpha-D-glucosamine <=> UDP-N-acetyl-3-(1-carboxyvinyl)-D-glucosamine + Orthophosphate (R00660, EC 2.5.1.7). Catalysed by UDP-N-acetylglucosamine 1-carboxyvinyltransferase: murA (Rmf_33900).
6) UDP-N-acetyl-3-(1-carboxyvinyl)-D-glucosamine => UDP-N-acetylmuramate. UDP-N-acetylmuramate + NAD+ <=> UDP-N-acetyl-3-(1-carboxyvinyl)-D-glucosamine + NADH + H+ (R03191, EC 1.3.1.98). Catalysed by UDP-N-acetylmuramate dehydrogenase: murB (Rmf_10410). Alternatively: UDP-N-acetylmuramate + NADP+ <=> UDP-N-acetyl-3-(1-carboxyvinyl)-D-glucosamine + NADPH + H+ (R03192, EC 1.3.1.98). Catalysed by UDP-N-acetylmuramate dehydrogenase: murB.

Reaction sequence 2:
1) D-Glucose 1-phosphate => dTDP-glucose. dTTP + D-Glucose 1-phosphate <=> Diphosphate + dTDP-glucose (R02328, EC 2.7.7.24). Catalysed by glucose-1-phosphate thymidylyltransferase: Rmf_08240.
2) dTDP-glucose => dTDP-4-oxo-6-deoxy-D-glucose. dTDP-glucose <=> dTDP-4-oxo-6-deoxy-D-glucose + H2O (R06513, EC 4.2.1.46). Catalysed by dTDP-glucose 4,6-dehydratase: Rmf_08250.
3) dTDP-4-oxo-6-deoxy-D-glucose <=> dTDP-4-dehydro-beta-L-rhamnose (R06514, EC 5.1.3.13). Catalysed by dTDP-4-dehydrorhamnose 3,5-epimerase: Rmf_08230.
4) dTDP-4-dehydro-beta-L-rhamnose => dTDP-L-rhamnose. dTDP-L-rhamnose + NADP+ <=> dTDP-4-dehydro-beta-L-rhamnose + NADPH + H+ (R02777, EC 1.1.1.133). Catalysed by dTDP-4-dehydrorhamnose reductase: Rmf_08210.

Reaction sequence 3:
1) D-Fructose 6-phosphate <=> D-Mannose 6-phosphate. D-Mannose 6-phosphate <=> D-Fructose 6-phosphate (R00772, EC 5.3.1.8). Catalysed by mannose-6-phosphate isomerase: Rmf_03980; mannose-1-phosphate guanylyltransferase / mannose-6-phosphate isomerase: Rmf_13570.
2) D-Mannose 6-phosphate <=> D-Mannose 1-phosphate (R01818, EC 5.4.2.8). Catalysed by phosphomannomutase: Rmf_36840.
3) D-Mannose 1-phosphate => GDP-mannose. GTP + D-Mannose 1-phosphate <=> Diphosphate + GDP-mannose (R00885, EC 2.7.7.13). Catalysed by mannose-1-phosphate guanylyltransferase / mannose-6-phosphate isomerase: Rmf_13570.

Reaction sequence 4:
1) GDP-mannose => GDP-4-dehydro-6-deoxy-D-mannose. GDP-mannose <=> GDP-4-dehydro-6-deoxy-D-mannose + H2O (R00888, EC 4.2.1.47). Catalysed by GDPmannose 4,6-dehydratase: gmd_1 (Rmf_08290), gmd_2 (Rmf_31460).
2) GDP-4-dehydro-6-deoxy-D-mannose => GDP-L-fucose. GDP-L-fucose + NADP+ <=> GDP-4-dehydro-6-deoxy-D-mannose + NADPH + H+ (R05692, EC 1.1.1.271). Catalysed by GDP-L-fucose synthase: fcl (Rmf_08280).

Reaction sequence 5:
1) UDP-glucose => UDP-glucuronate. UDP-glucose + H2O + 2 NAD+ <=> UDP-glucuronate + 2 NADH + 2 H+ (R00286, EC 1.1.1.22). Catalysed by UDPglucose 6-dehydrogenase: Rmf_36850.
2) UDP-glucuronate <=> UDP-D-galacturonate (R01385, EC 5.1.3.6). Catalysed by UDP-glucuronate 4-epimerase: Rmf_11500.

Reaction sequence 6 (genes listed for only part of it):
1) Sedoheptulose 7-phosphate <=> D-glycero-beta-D-manno-Heptose 7-phosphate (R05645, EC 5.3.1.28). Catalysed by D-sedoheptulose 7-phosphate isomerase: gmhA (Rmf_11490).
2) D-glycero-beta-D-manno-Heptose 7-phosphate => D-glycero-beta-D-manno-Heptose 1,7-bisphosphate. ATP + D-glycero-beta-D-manno-Heptose 7-phosphate <=> ADP + D-glycero-beta-D-manno-Heptose 1,7-bisphosphate (R05646, EC 2.7.1.167). Catalysed by D-beta-D-heptose 7-phosphate kinase / D-beta-D-heptose 1-phosphate adenosyltransferase: hldE (Rmf_06640).
3) D-glycero-beta-D-manno-Heptose 1,7-bisphosphate => D-glycero-beta-D-manno-Heptose 1-phosphate. Reaction R05647.
4) D-glycero-beta-D-manno-Heptose 1-phosphate => ADP-D-glycero-beta-D-manno-heptose. ATP + D-glycero-beta-D-manno-Heptose 1-phosphate <=> Diphosphate + ADP-D-glycero-beta-D-manno-heptose (R05644, EC 2.7.7.70). Catalysed by D-beta-D-heptose 7-phosphate kinase / D-beta-D-heptose 1-phosphate adenosyltransferase: hldE.
5) ADP-D-glycero-beta-D-manno-heptose <=> ADP-L-glycero-beta-D-manno-heptose (R05176, EC 5.1.3.20). Catalysed by ADP-L-glycero-D-manno-heptose 6-epimerase: hldD (Rmf_47470).

Reaction sequence 7 (genes listed for only part of it):
1) D-Ribulose 5-phosphate => D-Arabinose 5-phosphate. D-Arabinose 5-phosphate <=> D-Ribulose 5-phosphate (R01530, EC 5.3.1.13). Catalysed by arabinose-5-phosphate isomerase: Rmf_01400.
2) D-Arabinose 5-phosphate => 3-Deoxy-D-manno-octulosonate 8-phosphate. 3-Deoxy-D-manno-octulosonate 8-phosphate + Orthophosphate <=> Phosphoenolpyruvate + D-Arabinose 5-phosphate + H2O (R03254, EC 2.5.1.55). Catalysed by 2-dehydro-3-deoxyphosphooctonate aldolase (KDO 8-P synthase): kdsA (Rmf_32280).
3) 3-Deoxy-D-manno-octulosonate 8-phosphate => 3-Deoxy-D-manno-octulosonate. Reaction R03350.
4) 3-Deoxy-D-manno-octulosonate => CMP-3-deoxy-D-manno-octulosonate. CTP + 3-Deoxy-D-manno-octulosonate <=> Diphosphate + CMP-3-deoxy-D-manno-octulosonate (R03351, EC 2.7.7.38). Catalysed by 3-deoxy-manno-octulosonate cytidylyltransferase (CMP-KDO synthetase): kdsB (Rmf_08090).

Reaction sequence 8 (genes listed for only part of it):
1) 1,6-Anhydro-N-acetyl-beta-muramate => N-Acetylmuramic acid 6-phosphate. ATP + 1,6-Anhydro-N-acetyl-beta-muramate + H2O <=> ADP + N-Acetylmuramic acid 6-phosphate (R12755, EC 2.7.1.170). Catalysed by anhydro-N-acetylmuramic acid kinase: anmK (Rmf_31820).
2) N-Acetylmuramic acid 6-phosphate => N-Acetylmuramate. Reaction R11785.
3) N-Acetylmuramate => N-Acetylmuramic acid alpha-1-phosphate. N-Acetylmuramate + ATP <=> N-Acetylmuramic acid alpha-1-phosphate + ADP (R11024, EC 2.7.1.221). Catalysed by N-acetylmuramate 1-kinase: Rmf_52490.
4) N-Acetylmuramic acid alpha-1-phosphate => UDP-N-acetylmuramate. N-Acetylmuramic acid alpha-1-phosphate + UTP <=> UDP-N-acetylmuramate + Diphosphate (R11025, EC 2.7.7.99). Catalysed by N-acetyl-alpha-D-muramate 1-phosphate uridylyltransferase: galF (Rmf_52500).

Further reactions:
* UDP-N-acetyl-alpha-D-glucosamine => UDP-N-acetyl-2-amino-2-deoxy-D-glucuronate. UDP-N-acetyl-alpha-D-glucosamine + 2 NAD+ + H2O <=> UDP-N-acetyl-2-amino-2-deoxy-D-glucuronate + 2 NADH + 2 H+ (R00421, EC 1.1.1.136). Catalysed by UDP-N-acetyl-D-glucosamine dehydrogenase: Rmf_19940.
* UDP-2-acetamido-2-deoxy-alpha-D-ribo-hex-3-uluronate => UDP-2-acetamido-3-amino-2,3-dideoxy-alpha-D-glucuronate. UDP-2-acetamido-2-deoxy-alpha-D-ribo-hex-3-uluronate + L-Glutamate <=> UDP-2-acetamido-3-amino-2,3-dideoxy-alpha-D-glucuronate + 2-Oxoglutarate (R10141, EC 2.6.1.98). Catalysed by UDP-2-acetamido-2-deoxy-ribo-hexuluronate aminotransferase: Rmf_05310.
* Sedoheptulose 7-phosphate <=> D-glycero-alpha-D-manno-Heptose 7-phosphate (R09769, EC 5.3.1.28). Catalysed by D-sedoheptulose 7-phosphate isomerase: gmhA.
* dTDP-4-oxo-6-deoxy-D-glucose => dTDP-4-amino-4,6-dideoxy-D-galactose. dTDP-4-amino-4,6-dideoxy-D-galactose + 2-Oxoglutarate <=> dTDP-4-oxo-6-deoxy-D-glucose + L-Glutamate (R04438, EC 2.6.1.59). Catalysed by dTDP-4-amino-4,6-dideoxygalactose transaminase: Rmf_34150.
* D-Glucose 1-phosphate => UDP-glucose. UTP + D-Glucose 1-phosphate <=> Diphosphate + UDP-glucose (R00289, EC 2.7.7.9). Catalysed by UTP--glucose-1-phosphate uridylyltransferase: Rmf_38790.
* UDP-glucuronate => UDP-D-xylose. UDP-glucuronate <=> UDP-D-xylose + CO2 (R01384, EC 4.1.1.35). Catalysed by UDP-glucuronate decarboxylase: Rmf_31500.
* UDP-N-acetyl-alpha-D-glucosamine <=> UDP-N-acetyl-D-mannosamine (R00420, EC 5.1.3.14). Catalysed by UDP-N-acetylglucosamine 2-epimerase (non-hydrolysing): bplD (Rmf_49080).
* UDP-glucose <=> UDP-alpha-D-galactose (R00291, EC 5.1.3.2). Catalysed by UDP-glucose 4-epimerase: Rmf_38550.
* D-Glucose 1-phosphate => ADP-glucose. ATP + D-Glucose 1-phosphate <=> Diphosphate + ADP-glucose (R00948, EC 2.7.7.27). Catalysed by glucose-1-phosphate adenylyltransferase: glgC (Rmf_43720).
* alpha-D-Glucose 6-phosphate <=> D-Fructose 6-phosphate (R13199, EC 5.3.1.9). Catalysed by glucose-6-phosphate isomerase: pgi (Rmf_49670).
* N-Acetyl-D-glucosamine => N-Acetyl-alpha-D-glucosamine 1-phosphate. N-Acetyl-D-glucosamine + ATP <=> N-Acetyl-alpha-D-glucosamine 1-phosphate + ADP (R08968, EC 2.7.1.162, 2.7.1.-). Catalysed by N-acetylmuramate 1-kinase: Rmf_52490.
* D-Fructose => D-Fructose 6-phosphate. ATP + D-Fructose <=> ADP + D-Fructose 6-phosphate (R00760, EC 2.7.1.4). Catalysed by fructokinase: Rmf_48810.

This pathway is Biosynthesis of nucleotide sugars - Roseomonas fluvialis.
KEGG pathway rfl01250
Class: Pathway map

Modules complete in this genome:
* dTDP-L-Rha biosynthesis, Glc-1P => dTDP-L-Rha (M00793)
* UDP-GlcNAc biosynthesis, prokaryotes, Fru-6P => UDP-GlcNAc (M00909)
* UDP-MurNAc biosynthesis, Fru-6P => UDP-MurNAc (M00995)
* GDP-L-Fuc biosynthesis, GDP-Man => GDP-L-Fuc (M01016)
* UDP-GlcA/GalA biosynthesis, UDP-Glc => UDP-GlcA => UDP-GalA (M00999)
* GDP-Man biosynthesis, Fru-6P => GDP-Man (M01000)
